One subsystem of Lactobacillus plantarum strain FlyG8.1.1 (Tjmoutinho/Lactobacillus), a genome-scale metabolic model of Lactiplantibacillus plantarum: 4 reactions and 7 genes.
The model file names no subsystems; reactions are grouped by the subsystem or pathway that their identifiers have in BiGG, VMH, KEGG or MetaCyc, so a group may be only a fragment of its pathway.

reaction | equation | compartment | EC | gene rule | PMID
Sedoheptulose 1,7-bisphosphate D-glyceraldehyde-3-phosphate-lyase | Sedoheptulose 1,7-bisphosphate <=> Glycerone-phosphate + D-Erythrose4-phosphate | cytosol | 4.1.2.-, 4.1.2.13 | 1590_._604_._peg_._1615 | -
D-Fructose 6-phosphate:D-glyceraldehyde-3-phosphate glycolaldehyde transferase | D-fructose-6-phosphate + Glyceraldehyde3-phosphate <=> D-Xylulose5-phosphate + D-Erythrose4-phosphate | cytosol | 2.2.1.1 | 1590_._604_._peg_._1368 or 1590_._604_._peg_._2252 or 1590_._604_._peg_._2613 | -
Sedoheptulose 1,7-bisphosphate 1-phosphohydrolase | H2O + Sedoheptulose 1,7-bisphosphate => Phosphate + Sedoheptulose7-phosphate | cytosol | 3.1.3.11, 3.1.3.37 | 1590_._604_._peg_._2105 | -
D-fructose-6-phosphate D-erythrose-4-phosphate-lyase (adding phosphate; acetyl-phosphate-forming) | Phosphate + D-fructose-6-phosphate => H2O + Acetylphosphate + D-Erythrose4-phosphate | cytosol | 4.1.2.22 | 1590_._604_._peg_._2264 or 1590_._604_._peg_._3192 | -

Subsystem: Carbon fixation in photosynthetic organisms